One subsystem of genericHuman2 (SysBioChalmers/LiverCellMetabolismSimulation), a genome-scale metabolic model of Homo sapiens: 21 reactions and 20 genes.

reaction | equation | compartment | EC | gene rule | PMID
HMR_3480 | AMP + phytanoyl-CoA + PPi ⇌ ATP + CoA + phytanic acid | cytosol | 6.2.1.24 | SLC27A2 | -
HMR_3482 | AMP + phytanoyl-CoA + PPi ⇌ ATP + CoA + phytanic acid | compartment p | 6.2.1.24 | SLC27A2 | -
HMR_3484 | AKG + O2 + phytanoyl-CoA → 2-hydroxyphytanoyl-CoA + CO2 + succinate | compartment p | 1.14.11.18 | PHYH | -
HMR_3486 | 2-hydroxyphytanoyl-CoA → 2(S)-pristanal + formyl-CoA | compartment p | 4.1.-.- | HACL1 or KRTAP11-1 | -
HMR_3488 | 2(S)-pristanal + H2O + NAD+ → (2R,6S,10S)-pristanate + H+ + NADH | compartment p | 1.14.11.18 | PHYH | -
HMR_3489 | (2R,6S,10S)-pristanate + ATP + CoA ⇌ (2S)-pristanoyl-CoA + AMP + PPi | compartment p | 6.2.1.3 | ACSL4 or ACSBG1 or ACOT2 or ACSL3 or ACSBG2 or SLC27A2 or ACSL1 or ACSL6 or ACOT4 or ACSL5 | -
HMR_3498 | (2S)-pristanoyl-CoA + O2 → H2O2 + trans-2,3-dehydropristanoyl-CoA | compartment p | 1.3.3.6 | ACOX3 or ACOX1 | -
HMR_3501 | H2O + trans-2,3-dehydropristanoyl-CoA → 3-hydroxypristanoyl-CoA | compartment p | 4.2.1.17 | EHHADH | -
HMR_3503 | 3-hydroxypristanoyl-CoA + NAD+ → 3-ketopristanoyl-CoA + H+ + NADH | compartment p | 1.1.1.35, 1.1.1.211 | EHHADH or HSD17B4 | -
4, 8, 12-Trimethyltridecanoyl Coenzyme A:Propanoyl Coenzyme A C2-4, 8, 12-Trimethyltridecanoyltransferase | 3-ketopristanoyl-CoA + CoA → 4,8,12-trimethyltridecanoyl-CoA + propanoyl-CoA | compartment p | 2.3.1.154 | ACAA1 or MYO5B | -
HMR_3506 | 4,8,12-trimethyltridecanoyl-CoA + O2 → (4R,8R,12R)-trimethyl-(2E)-tridecenoyl-CoA + H2O2 | compartment p | 1.3.3.6 | ACOX3 or ACOX1 | -
HMR_3508 | (4R,8R,12R)-trimethyl-(2E)-tridecenoyl-CoA + H2O → 3(R)-hydroxy-(4R,8R,12R)-trimethyl-tridecanoyl-CoA | compartment p | 4.2.1.17 | EHHADH | -
HMR_3509 | 3(R)-hydroxy-(4R,8R,12R)-trimethyl-tridecanoyl-CoA + NAD+ → 3-oxo-(4R,8R,12R)-trimethyl-tridecanoyl-CoA + H+ + NADH | compartment p | 1.1.1.35, 1.1.1.211 | EHHADH or HSD17B4 | -
HMR_3510 | 3-oxo-(4R,8R,12R)-trimethyl-tridecanoyl-CoA + CoA → (2R,6R,10R)-trimethyl-hendecanoyl-CoA + acetyl-CoA | compartment p | 2.3.1.16 | ACAA1 or MYO5B | -
HMR_3511 | (2R,6R,10R)-trimethyl-hendecanoyl-CoA → (2S,6R,10R)-trimethyl-hendecanoyl-CoA | compartment p | 5.1.99.4 | AMACR | -
HMR_3512 | (2S,6R,10R)-trimethyl-hendecanoyl-CoA + O2 → (2S,6R,10R)-trimethyl-(2E)-hendecenoyl-CoA + H2O2 | compartment p | 1.3.3.6 | ACOX3 or ACOX1 | -
HMR_3513 | (2S,6R,10R)-trimethyl-(2E)-hendecenoyl-CoA + H2O → 3(R)-hydroxy-(2S,6R,10)-trimethyl-hendecanoyl-CoA | compartment p | 4.2.1.17 | EHHADH | -
HMR_3514 | 3(R)-hydroxy-(2S,6R,10)-trimethyl-hendecanoyl-CoA + NAD+ → 3-oxo-(2S,6R,10R)-trimethyl-hendecanoyl-CoA + H+ + NADH | compartment p | 1.1.1.35, 1.1.1.211 | EHHADH or HSD17B4 | -
HMR_3515 | 3-oxo-(2S,6R,10R)-trimethyl-hendecanoyl-CoA + CoA → 4(R),8-dimethyl-nonanoyl-CoA + propanoyl-CoA | compartment p | 2.3.1.154 | ACAA1 or MYO5B | -
Alpha-Methylacyl Coenzyme A Racemase | (2R)-pristanoyl-CoA → (2S)-pristanoyl-CoA | compartment p | 5.1.99.4 | AMACR | - Closed in the default model.
HMR_3493 | (2R)-pristanoyl-CoA + AMP + PPi → ATP + CoA + pristanic acid | compartment p | 6.2.1.- | SLC27A2 | - Closed in the default model.

Subsystem: Beta oxidation of phytanic acid (peroxisomal)